One subsystem of AGORA2 Neisseria flavescens SK114, a genome-scale metabolic model of Neisseria flavescens SK114, version 2.01: 7 reactions and 7 genes.
Reactions are grouped by the subsystem they have in other AGORA2 strains.

1. N-acetylglutamate synthase, EC 2.3.1.1
   Acetyl-CoA + L-glutamate -> N-acetyl-L-glutamate(2-) + CoA + H+  (cytoplasm)
   Genes: 596320.3.569_1.peg or 596320.3.836_19_1.peg or 596320.3.836_19_1.peg

2. Acetylornithine deacetylase, reversible, EC 3.5.1.14, 3.5.1.16
   N(2)-acetyl-L-ornithine + H2O <-> Acetate + Ornithine  (cytoplasm)
   Genes: 596320.3.1838_8.peg

3. ornithine carbamoyltransferase, EC 2.1.3.3
   Carbamoyl phosphate + Ornithine <-> L-citrulline + H+ + phosphate  (cytoplasm)
   Genes: 596320.3.733_21.peg

4. Ornithine Decarboxylase, EC 4.1.1.17
   H+ + Ornithine -> CO2 + Putrescine  (cytoplasm)
   Genes: g.2606.peg.2060

5. Spermidine Synthase, EC 2.5.1.16
   S-Adenosylmethioninamine + Putrescine -> 5-Methylthioadenosine + H+ + Spermidine  (cytoplasm)
   Genes: g.2606.peg.628

6. N-acetyl-g-glutamyl-phosphate reductase, EC 1.2.1.38
   2-acetamido-5-oxopentanoate + NADP+ + phosphate <-> N-acetyl-L-gamma-glutamyl phosphate(3-) + H+ + NADPH  (cytoplasm)
   Genes: 596320.3.1497_5.peg

7. L-Glutamate 5-Semialdehyde Dehydratase (Spontaneous)
   L-Glutamate 5-semialdehyde -> 1-Pyrroline-5-carboxylate + H2O + H+  (cytoplasm)

Subsystem: Urea cycle